AGORA2 Rhizobium leguminosarum bv phaseoli 4292: Valine, leucine, and isoleucine metabolism
Organism: Rhizobium leguminosarum bv phaseoli 4292
44 reactions and 31 genes.

1. (R)-2,3-Dihydroxy-3-methylpentanoate:NADP+ oxidoreductase (23DHMPO), EC 1.1.1.86
   (R)-2,3-Dihydroxy-3-methylpentanoate + NADP+ <=> (R)-3-Hydroxy-3-methyl-2-oxopentanoate + H+ + NADPH  (cytosol)
   Genes: RLEG18_RS0110180

2. (S)-2-Aceto-2-hydroxybutanoate isomerase (2AHBUTI), EC 1.1.1.86, 5.4.99.3
   (S)-2-Aceto-2-hydroxybutanoate <=> (R)-3-Hydroxy-3-methyl-2-oxopentanoate  (cytosol)
   Genes: RLEG18_RS0110180

3. 3-hydroxyisobutyryl-CoA hydrolase (3HBCOAHL), EC 3.1.2.4
   (S)-3-Hydroxyisobutyryl-CoA + H2O => 3-hydroxy-2-methylpropanoate + CoA + H+  (cytosol)

4. 3 hydroxyisobutyrate dehydrogenase (HIBD), EC 1.1.1.31
   3-hydroxy-2-methylpropanoate + NAD+ => 2-methyl-3-oxopropanoate + H+ + NADH  (cytosol)
   Genes: (RLEG18_RS0130890 or RLEG18_RS0132575) or (RLEG18_RS0132485 or RLEG18_RS0121115)

5. methylmalonate-semialdehyde dehydrogenase (MMSAD1), EC 1.2.1.27
   2-methyl-3-oxopropanoate + CoA + NAD+ => CO2 + NADH + Propanoyl-CoA  (cytosol)
   Genes: RLEG18_RS0122170

6. 3-hydroxyisobutyrate dehydrogenase (HIBDkt), EC 1.1.1.31
   3-hydroxy-2-methylpropanoate + NAD+ => H+ + (S)-Methylmalonate semialdehyde + NADH  (cytosol)

7. (S)-Methylmalonate semialdehyde:NAD+ oxidoreductase (CoA-propanoylating) (MMTSAO), EC 1.2.1.27
   CoA + (S)-Methylmalonate semialdehyde + NAD+ => CO2 + NADH + Propanoyl-CoA  (cytosol)

8. dihydroxy-acid dehydratase (2,3-dihydroxy-3-methylbutanoate) (DHAD1), EC 4.2.1.9
   (R)-2,3-Dihydroxy-3-methylbutanoate => 3-methyl-2-oxobutanoate + H2O  (cytosol)
   Genes: RLEG18_RS0104040 or RLEG18_RS0116405

9. Branched-chain alpha-keto acid dehydrogenase, E1 component, beta subunit (EC 1.2.4.4) (3MOBDC2)
   3-methyl-2-oxobutanoate + H+ + Thiamine diphosphate => 2-Methyl-1-hydroxypropyl-TPP + CO2  (cytosol)
   Genes: RLEG18_RS0132180 and RLEG18_RS0132185

10. LPAMMPT, EC 1.2.4.4
   2-Methyl-1-hydroxypropyl-TPP + lipoamide <=> S-(2-Methylpropanoyl)-dihydrolipoamide + Thiamine diphosphate  (cytosol)
   Genes: RLEG18_RS0132180 and RLEG18_RS0132185

11. 2-methylpropanoyl-coa[c]:enzyme N6-(dihydrolipoyl)lysine (DHLCOALT), EC 2.3.1.168
   dihydrolipoamide + isobutyryl-CoA(4-) <=> S-(2-Methylpropanoyl)-dihydrolipoamide + CoA  (cytosol)
   Genes: RLEG18_RS0132190

12. 3 methyl 2 oxopentanoate decarboxylase (3MOPDC2), EC 1.2.4.4
   3-methyl-2-oxopentanoate + H+ + Thiamine diphosphate => 2-Methyl-1-hydroxybutyl-TPP + CO2  (cytosol)
   Genes: RLEG18_RS0132180 and RLEG18_RS0132185

13. LPAMMBT2, EC 1.2.4.4
   2-Methyl-1-hydroxybutyl-TPP + lipoamide <=> S-(2-Methylbutanoyl)-dihydrolipoamide + Thiamine diphosphate  (cytosol)
   Genes: RLEG18_RS0132180 and RLEG18_RS0132185

14. (S)-2-methylbutanoyl-CoA:enzyme N6-(dihydrolipoyl)lysine S-(2-methylbutanoyl)transferase (2MEBCOADH), EC 2.3.1.168
   2-methylbutanoyl-CoA(4-) + dihydrolipoamide <=> S-(2-Methylbutanoyl)-dihydrolipoamide + CoA  (cytosol)
   Genes: RLEG18_RS0132190

15. 3-methylbutanoyl-CoA:enzyme N6-(dihydrolipoyl)lysine (3MEBCOADH), EC 2.3.1.168
   dihydrolipoamide + Isovaleryl-CoA <=> S-(2-Methylbutanoyl)-dihydrolipoamide + CoA  (cytosol)
   Genes: RLEG18_RS0132190

16. 4-methyl-2-oxopentanoate decarboxylase (4MOPDC2), EC 1.2.4.4
   4-methyl-2-oxopentanoate + H+ + Thiamine diphosphate => 3-Methyl-1-hydroxybutyl-TPP + CO2  (cytosol)
   Genes: RLEG18_RS0132185 and RLEG18_RS0132180

17. LPAMMBT, EC 1.2.4.4
   3-Methyl-1-hydroxybutyl-TPP + lipoamide <=> S-(3-Methylbutanoyl)-dihydrolipoamide + Thiamine diphosphate  (cytosol)
   Genes: RLEG18_RS0132185 and RLEG18_RS0132180

18. (S)-2-Aceto-2-hydroxybutanoate pyruvate-lyase (carboxylating) (ACHBPL), EC 2.2.1.6
   2-Oxobutanoate + Hydroxy ethyl Thiamin diphosphate <=> (S)-2-Aceto-2-hydroxybutanoate + Thiamine diphosphate  (cytosol)
   Genes: RLEG18_RS0110370 and (RLEG18_RS0125150 or RLEG18_RS0106285 or RLEG18_RS0110375)

19. pyruvatethiamin diphosphate acetaldehydetransferase (ACLS_a), EC 2.2.1.6
   H+ + Pyruvate + Thiamine diphosphate => CO2 + Hydroxy ethyl Thiamin diphosphate  (cytosol)
   Genes: ((RLEG18_RS0125150 or RLEG18_RS0106285 or RLEG18_RS0110375) and RLEG18_RS0110370) or (RLEG18_RS0105480 and RLEG18_RS0105475)

20. 2-Acetolactate pyruvate-lyase (carboxylating) (ACLS_b), EC 2.2.1.6
   (S)-2-Acetolactate + Thiamine diphosphate <=> Hydroxy ethyl Thiamin diphosphate + Pyruvate  (cytosol)
   Genes: (RLEG18_RS0125150 or RLEG18_RS0106285 or RLEG18_RS0110375) and RLEG18_RS0110370

21. Lipoamide synthase (LPAMS), EC 1.2.4.1
   S-Acetyldihydrolipoamide + Thiamine diphosphate => Hydroxy ethyl Thiamin diphosphate + lipoamide  (cytosol)
   Genes: RLEG18_RS0105480 and RLEG18_RS0105475

22. 3-methyl-2-oxobutanoate synthase (3MOBS), EC 2.3.3.13, 4.1.3.12
   3-Carboxy-3-hydroxy-4-methylpentanoate + CoA + H+ <=> 3-methyl-2-oxobutanoate + Acetyl-CoA + H2O  (cytosol)
   Genes: RLEG18_RS0111875

23. 2-oxoisovalerate dehydrogenase (acylating; 3-methyl-2-oxobutanoate) (OIVD2), EC 1.2.1.25
   3-methyl-2-oxobutanoate + CoA + NAD+ => CO2 + isobutyryl-CoA(4-) + NADH  (cytosol)

24. acyl-CoA dehydrogenase (Isobutiryl-CoA) (ACOADH2), EC 1.3.8.1
   2 isobutyryl-CoA(4-) + O2 => 2 2-Methylprop-2-enoyl-CoA + 2 H2O  (cytosol)
   Genes: RLEG18_RS0132175 or RLEG18_RS0125670 or RLEG18_RS0132490

25. Valine Transaminase (VALTA), EC 2.6.1.42, 2.6.1.6
   2-Oxoglutarate + L-valine <=> 3-methyl-2-oxobutanoate + L-glutamate  (cytosol)
   Genes: RLEG18_RS0110155 or RLEG18_RS0101365

26. Isoleucine Transaminase (ILETA), EC 2.6.1.42
   2-Oxoglutarate + L-isoleucine <=> 3-methyl-2-oxopentanoate + L-glutamate  (cytosol)
   Genes: RLEG18_RS0101365 or RLEG18_RS0110155

27. 2-oxoisovalerate dehydrogenase (acylating; 3-methyl-2-oxopentanoate) (OIVD3), EC 1.2.1.25
   3-methyl-2-oxopentanoate + CoA + NAD+ => 2-methylbutanoyl-CoA(4-) + CO2 + NADH  (cytosol)

28. (S)-2-methylbutanoyl-coa[c]:acceptor 2,3-oxidoreductase (2MECOAOX), EC 1.3.8.1, 1.3.8.7, 1.3.99.12
   2-methylbutanoyl-CoA(4-) + FAD <=> 2-methylcrotonoyl-CoA(4-) + FADH2  (cytosol)

29. (S)-2-methylbutanoyl-CoA:oxygen 2,3-oxidoreductase (ACOAD20), EC 1.3.8.1
   2 2-methylbutanoyl-CoA(4-) + O2 => 2 2-methylcrotonoyl-CoA(4-) + 2 H2O  (cytosol)
   Genes: RLEG18_RS0132490 or RLEG18_RS0132175 or RLEG18_RS0125670

30. Leucine Transaminase (LEUTA), EC 2.6.1.42, 2.6.1.6, 2.6.1.67
   2-Oxoglutarate + L-leucine <=> 4-methyl-2-oxopentanoate + L-glutamate  (cytosol)
   Genes: RLEG18_RS0110155 or RLEG18_RS0101365

31. 2-oxoisovalerate dehydrogenase (acylating; 4-methyl-2-oxopentaoate) (OIVD1r), EC 1.2.1.25
   4-methyl-2-oxopentanoate + CoA + NAD+ <=> CO2 + Isovaleryl-CoA + NADH  (cytosol)

32. 3-Methylbutanoyl-CoA:(acceptor) 2,3-oxidoreductase (ACOAD8), EC 1.3.8.4
   FAD + Isovaleryl-CoA <=> 3-methylbut-2-enoyl-CoA(4-) + FADH2  (cytosol)
   Genes: RLEG18_RS0132155

33. Methylcrotonyl-CoA carboxylase (MCCCr), EC 6.4.1.4
   3-methylbut-2-enoyl-CoA(4-) + ATP + Bicarbonate <=> trans-3-methylglutaconyl-CoA(5-) + ADP + H+ + phosphate  (cytosol)
   Genes: RLEG18_RS0132145

34. (S)-3-Hydroxy-3-methylglutaryl-CoA hydro-lyase (MGCOAH), EC 4.2.1.18
   Hydroxymethylglutaryl-CoA <=> trans-3-methylglutaconyl-CoA(5-) + H2O  (cytosol)

35. Dihydroxy-acid dehydratase (2,3-dihydroxy-3-methylpentanoate) (DHAD2), EC 4.2.1.9
   (R)-2,3-Dihydroxy-3-methylpentanoate => 3-methyl-2-oxopentanoate + H2O  (cytosol)
   Genes: RLEG18_RS0116405 or RLEG18_RS0104040

36. 3-isopropylmalate dehydrogenase (EC 1.1.1.85) (IPMDr)
   3-Carboxy-2-hydroxy-4-methylpentanoate + NAD+ <=> 3-Carboxy-4-methyl-2-oxopentanoate + H+ + NADH  (cytosol)
   Genes: RLEG18_RS0117875

37. 3-isopropylmalate dehydratase (IPPMIa), EC 4.2.1.33
   3-Carboxy-2-hydroxy-4-methylpentanoate <=> 2-Isopropylmaleate + H2O  (cytosol)
   Genes: RLEG18_RS0117865 or RLEG18_RS0117070 or (RLEG18_RS0117865 and RLEG18_RS0117070)

38. 2-isopropylmalate hydratase (IPPMIb), EC 4.2.1.33
   2-Isopropylmaleate + H2O <=> 3-Carboxy-3-hydroxy-4-methylpentanoate  (cytosol)
   Genes: RLEG18_RS0117865 or RLEG18_RS0117070 or (RLEG18_RS0117865 and RLEG18_RS0117070)

39. ketol-acid reductoisomerase (2,3-dihydroxy-3-methylbutanoate) (KARA1), EC 1.1.1.86
   (R)-2,3-Dihydroxy-3-methylbutanoate + NADP+ <=> (S)-2-Acetolactate + H+ + NADPH  (cytosol)
   Genes: RLEG18_RS0110180

40. (S)-2-Acetolactate isomerase (ALACI), EC 5.4.99.3, 1.1.1.86
   (S)-2-Acetolactate <=> 2-Oxo-3-hydroxyisovalerate  (cytosol)
   Genes: RLEG18_RS0110180

41. ketol-acid reductoisomerase (2,3-dihydroxy-3-methylbutanoate) (KARA3), EC 1.1.1.86
   (R)-2,3-Dihydroxy-3-methylbutanoate + NADP+ <=> 2-Oxo-3-hydroxyisovalerate + H+ + NADPH  (cytosol)
   Genes: RLEG18_RS0110180

42. 2-Methylacetyl-CoA thiolase (MACCOAT), EC 2.3.1.16
   2-methylacetoacetyl-CoA(4-) + CoA => Acetyl-CoA + Propanoyl-CoA  (cytosol)
   Genes: RLEG18_RS0121105 or RLEG18_RS0132170 or RLEG18_RS0125365

43. methylmalonate-semialdehyde dehydrogenase (malonic semialdehyde) (MMSAD3), EC 1.2.1.27
   CoA + 3-oxopropanoate + NAD+ => Acetyl-CoA + CO2 + NADH  (cytosol)
   Genes: RLEG18_RS0122170

44. 3-oxoacid CoA-transferase (Succinyl-CoA: acetoacetate) (OCOAT1), EC 2.8.3.5
   Acetoacetate + Succinyl-CoA => Acetoacetyl-CoA + Succinate  (cytosol)

Genes: RLEG18_RS0110180, RLEG18_RS0132190, RLEG18_RS0132180, RLEG18_RS0132185, RLEG18_RS0111875, RLEG18_RS0110370, RLEG18_RS0125150, RLEG18_RS0106285, RLEG18_RS0110375, RLEG18_RS0105480, RLEG18_RS0105475, RLEG18_RS0132490, RLEG18_RS0132175, RLEG18_RS0125670, RLEG18_RS0132155, RLEG18_RS0104040, RLEG18_RS0116405, RLEG18_RS0130890, RLEG18_RS0132575, RLEG18_RS0132485, RLEG18_RS0121115, RLEG18_RS0101365, RLEG18_RS0110155, RLEG18_RS0117875, RLEG18_RS0117865, RLEG18_RS0117070, RLEG18_RS0121105, RLEG18_RS0132170, RLEG18_RS0125365, RLEG18_RS0132145, RLEG18_RS0122170